1432_or_mb1_mdr_rdr_dp_mb2_lib_bz_fix (JorgeAEP/JorgeEspejel_MasterThesis): Glycerophospholipid metabolism
Organism: an organism or community that the file does not name
116 reactions and 23 genes.
The model file names no subsystems; reactions are grouped by the subsystem or pathway that their identifiers have in BiGG, VMH, KEGG or MetaCyc, so a group may be only a fragment of its pathway.

reaction | equation | compartment | EC | gene rule | PMID
2-acyl-glycerophospho-ethanolamine acyltransferase (n-C12:0) | 2-Acyl-sn-glycero-3-phosphoethanolamine (n-C12:0) + ATP + Dodecanoate (n-C12:0) -> AMP + Phosphatidylethanolamine (didodecanoyl, n-C12:0) + Diphosphate | cytosol | - | KOCFGI_04258 | -
2-acyl-glycerophospho-ethanolamine acyltransferase (n-C14:1) | 2-Acyl-sn-glycero-3-phosphoethanolamine (n-C14:1) + ATP + Tetradecenoate (n-C14:1) -> AMP + Phosphatidylethanolamine (ditetradec-7-enoyl, n-C14:1) + Diphosphate | cytosol | - | KOCFGI_04258 | -
2-acyl-glycerophospho-ethanolamine acyltransferase (n-C18:0) | 2-Acyl-sn-glycero-3-phosphoethanolamine (n-C18:0) + ATP + Octadecanoate (n-C18:0) -> AMP + Phosphatidylethanolamine (dioctadecanoyl, n-C18:0) + Diphosphate | cytosol | 2.3.1.40 | KOCFGI_04258 | -
2-acyl-glycerophospho-glycerol acyltransferase (n-C12:0) | 2-Acyl-sn-glycero-3-phosphoglycerol (n-C12:0) + ATP + Dodecanoate (n-C12:0) -> AMP + Phosphatidylglycerol (didodecanoyl, n-C12:0) + Diphosphate | cytosol | - | KOCFGI_04258 | -
2-acyl-glycerophospho-glycerol acyltransferase (n-C14:1) | 2-Acyl-sn-glycero-3-phosphoglycerol (n-C14:1) + ATP + Tetradecenoate (n-C14:1) -> AMP + Phosphatidylglycerol (ditetradec-7-enoyl, n-C14:1) + Diphosphate | cytosol | - | KOCFGI_04258 | -
2-acyl-glycerophospho-glycerol acyltransferase (n-C18:0) | 2-Acyl-sn-glycero-3-phosphoglycerol (n-C18:0) + ATP + Octadecanoate (n-C18:0) -> AMP + Phosphatidylglycerol (dioctadecanoyl, n-C18:0) + Diphosphate | cytosol | - | KOCFGI_04258 | -
Acyl-(acyl carrier protein):phosphate acyltransferase (C14:0) | H+ + Myristoyl-ACP (n-C14:0ACP) + Phosphate -> Acyl carrier protein + Tetradecanoyl-phosphate (n-C14:0) | cytosol | - | KOCFGI_00710 or (KOCFGI_00639 and KOCFGI_00710) | -
Acylphosphatase (C14:0) | H2O + Tetradecanoyl-phosphate (n-C14:0) -> 2 H+ + Phosphate + Tetradecanoate (n-C14:0) | cytosol | - | - | -
2-acyl-glycerophospho-ethanolamine acyltransferase (n-C14:0) | 2-Acyl-sn-glycero-3-phosphoethanolamine (n-C14:0) + ATP + Tetradecanoate (n-C14:0) -> AMP + Phosphatidylethanolamine (ditetradecanoyl, n-C14:0) + Diphosphate | cytosol | - | KOCFGI_04258 | -
2-acyl-glycerophospho-glycerol acyltransferase (n-C14:0) | 2-Acyl-sn-glycero-3-phosphoglycerol (n-C14:0) + ATP + Tetradecanoate (n-C14:0) -> AMP + Phosphatidylglycerol (ditetradecanoyl, n-C14:0) + Diphosphate | cytosol | - | KOCFGI_04258 | -
Acyl-(acyl carrier protein):phosphate acyltransferase (C16:0) | H+ + Palmitoyl-ACP (n-C16:0ACP) + Phosphate -> Acyl carrier protein + Hexadecanoyl-phosphate (n-C16:0) | cytosol | - | KOCFGI_00710 or (KOCFGI_00639 and KOCFGI_00710) | -
Acyl-phosphate:glycerol-3-phosphate acyltransferase (C16:0) | Glycerol 3-phosphate + Hexadecanoyl-phosphate (n-C16:0) -> 1-hexadecanoyl-sn-glycerol 3-phosphate + H+ + Phosphate | cytosol | - | KOCFGI_00850 | -
1-hexadecanoyl-sn-glycerol 3-phosphate O-acyltransferase (n-C16:0) | 1-hexadecanoyl-sn-glycerol 3-phosphate + Palmitoyl-ACP (n-C16:0ACP) -> Acyl carrier protein + 1,2-dihexadecanoyl-sn-glycerol 3-phosphate | cytosol | 2.3.1.51 | KOCFGI_02880 or KOCFGI_04523 | -
CDP-diacylglycerol synthetase (n-C16:0) | CTP + H+ + 1,2-dihexadecanoyl-sn-glycerol 3-phosphate -> CDP-1,2-dihexadecanoylglycerol + Diphosphate | cytosol | 2.7.7.41 | KOCFGI_01368 or KOCFGI_04522 | -
Phosphatidylglycerol synthase (n-C16:0) | CDP-1,2-dihexadecanoylglycerol + Glycerol 3-phosphate -> CMP + H+ + Phosphatidylglycerophosphate (dihexadecanoyl, n-C16:0) | cytosol | 2.7.8.5 | KOCFGI_00672 | -
Phosphatidylglycerol phosphate phosphatase (n-C16:0) | H2O + Phosphatidylglycerophosphate (dihexadecanoyl, n-C16:0) -> Phosphatidylglycerol (dihexadecanoyl, n-C16:0) + Phosphate | cytosol | 3.1.3.27 | - | -
Phosphatidylserine syntase (n-C16:0) | CDP-1,2-dihexadecanoylglycerol + L-Serine -> CMP + H+ + Phosphatidylserine (dihexadecanoyl, n-C16:0) | cytosol | 2.7.8.8 | KOCFGI_00618 or KOCFGI_01244 | -
Phosphatidylserine decarboxylase (n-C16:0) | H+ + Phosphatidylserine (dihexadecanoyl, n-C16:0) -> CO2 + Phosphatidylethanolamine (dihexadecanoyl, n-C16:0) | cytosol | 4.1.1.65 | KOCFGI_00617 | -
Phosphatidate phosphatase (n-C16:0) | H2O + 1,2-dihexadecanoyl-sn-glycerol 3-phosphate -> 1,2-Diacyl-sn-glycerol (dihexadecanoyl, n-C16:0) + Phosphate | cytosol | 3.1.3.4 | - | -
Diacylglycerol kinase (n-C16:0) | 1,2-Diacyl-sn-glycerol (dihexadecanoyl, n-C16:0) + ATP -> ADP + H+ + 1,2-dihexadecanoyl-sn-glycerol 3-phosphate | cytosol | 2.7.1.107 | KOCFGI_01498 | -
Acyl-(acyl carrier protein):phosphate acyltransferase (C18:1) | H+ + Cis-octadec-11-enoyl-[acyl-carrier protein] (n-C18:1) + Phosphate -> Acyl carrier protein + Octadecanoyl-phosphate (n-C18:1) | cytosol | - | KOCFGI_00710 or (KOCFGI_00639 and KOCFGI_00710) | -
Acyl-phosphate:glycerol-3-phosphate acyltransferase (C18:1) | Glycerol 3-phosphate + Octadecanoyl-phosphate (n-C18:1) -> 1-octadec-11-enoyl-sn-glycerol 3-phosphate + H+ + Phosphate | cytosol | - | KOCFGI_00850 | -
1-octadec-7-enoyl-sn-glycerol 3-phosphate O-acyltransferase (n-C18:1) | 1-octadec-11-enoyl-sn-glycerol 3-phosphate + Cis-octadec-11-enoyl-[acyl-carrier protein] (n-C18:1) -> Acyl carrier protein + 1,2-dioctadec-11-enoyl-sn-glycerol 3-phosphate | cytosol | 2.3.1.51 | KOCFGI_02880 or KOCFGI_04523 | -
CDP-diacylglycerol synthetase (n-C18:1) | CTP + H+ + 1,2-dioctadec-11-enoyl-sn-glycerol 3-phosphate -> CDP-1,2-dioctadec-11-enoylglycerol + Diphosphate | cytosol | 2.7.7.41 | KOCFGI_01368 or KOCFGI_04522 | -
Phosphatidylglycerol synthase (n-C18:1) | CDP-1,2-dioctadec-11-enoylglycerol + Glycerol 3-phosphate -> CMP + H+ + Phosphatidylglycerophosphate (dioctadec-11-enoyl, n-C18:1) | cytosol | 2.7.8.5 | KOCFGI_00672 | -
Phosphatidylserine syntase (n-C18:1) | CDP-1,2-dioctadec-11-enoylglycerol + L-Serine -> CMP + H+ + Phosphatidylserine (dioctadec-11-enoyl, n-C18:1) | cytosol | 2.7.8.8 | - | -
Phosphatidylserine decarboxylase (n-C18:1) | H+ + Phosphatidylserine (dioctadec-11-enoyl, n-C18:1) -> CO2 + Phosphatidylethanolamine (dioctadec-11-enoyl, n-C18:1) | cytosol | 4.1.1.65 | KOCFGI_00617 | -
Phosphatidate phosphatase (n-C18:1) | H2O + 1,2-dioctadec-11-enoyl-sn-glycerol 3-phosphate -> 1,2-Diacyl-sn-glycerol (dioctadec-11-enoyl, n-C18:1) + Phosphate | cytosol | - | - | -
Diacylglycerol kinase (n-C18:1) | 1,2-Diacyl-sn-glycerol (dioctadec-11-enoyl, n-C18:1) + ATP -> ADP + H+ + 1,2-dioctadec-11-enoyl-sn-glycerol 3-phosphate | cytosol | - | KOCFGI_01498 | -
Aldose reductase (acetol) | Acetol cytosol + H+ + NADH -> (R)-Propane-1,2-diol + NAD+ | cytosol | - | KOCFGI_04299 or KOCFGI_04312 | -
Diacylglycerol kinase (n-C12:0) | 1,2-Diacyl-sn-glycerol (didodecanoyl, n-C12:0) + ATP -> ADP + H+ + 1,2-didodecanoyl-sn-glycerol 3-phosphate | cytosol | - | KOCFGI_01498 | -
CDP-diacylglycerol synthetase (n-C12:0) | CTP + H+ + 1,2-didodecanoyl-sn-glycerol 3-phosphate -> CDP-1,2-didodecanoylglycerol + Diphosphate | cytosol | 2.7.7.41 | KOCFGI_01368 or KOCFGI_04522 | -
Phosphatidylglycerol synthase (n-C12:0) | CDP-1,2-didodecanoylglycerol + Glycerol 3-phosphate -> CMP + H+ + Phosphatidylglycerophosphate (didodecanoyl, n-C12:0) | cytosol | 2.7.8.5 | KOCFGI_00672 | -
Diacylglycerol kinase (n-C14:0) | 1,2-Diacyl-sn-glycerol (ditetradecanoyl, n-C14:0) + ATP -> ADP + H+ + 1,2-ditetradecanoyl-sn-glycerol 3-phosphate | cytosol | - | KOCFGI_01498 | -
CDP-diacylglycerol synthetase (n-C14:0) | CTP + H+ + 1,2-ditetradecanoyl-sn-glycerol 3-phosphate -> CDP-1,2-ditetradecanoylglycerol + Diphosphate | cytosol | 2.7.7.41 | KOCFGI_01368 or KOCFGI_04522 | -
Phosphatidylglycerol synthase (n-C14:0) | CDP-1,2-ditetradecanoylglycerol + Glycerol 3-phosphate -> CMP + H+ + Phosphatidylglycerophosphate (ditetradecanoyl, n-C14:0) | cytosol | - | KOCFGI_00672 | -
Diacylglycerol kinase (n-C14:1) | 1,2-Diacyl-sn-glycerol (ditetradec-7-enoyl, n-C14:1) + ATP -> ADP + H+ + 1,2-ditetradec-7-enoyl-sn-glycerol 3-phosphate | cytosol | - | KOCFGI_01498 | -
CDP-diacylglycerol synthetase (n-C14:1) | CTP + H+ + 1,2-ditetradec-7-enoyl-sn-glycerol 3-phosphate -> CDP-1,2-ditetradec-7-enoylglycerol + Diphosphate | cytosol | 2.7.7.41 | KOCFGI_01368 or KOCFGI_04522 | -
Phosphatidylglycerol synthase (n-C14:1) | CDP-1,2-ditetradec-7-enoylglycerol + Glycerol 3-phosphate -> CMP + H+ + Phosphatidylglycerophosphate (ditetradec-7-enoyl, n-C14:1) | cytosol | - | KOCFGI_00672 | -
Diacylglycerol kinase (n-C16:1) | 1,2-Diacyl-sn-glycerol (dihexadec-9-enoyl, n-C16:1) + ATP -> ADP + H+ + 1,2-dihexadec-9-enoyl-sn-glycerol 3-phosphate | cytosol | - | KOCFGI_01498 | -
CDP-diacylglycerol synthetase (n-C16:1) | CTP + H+ + 1,2-dihexadec-9-enoyl-sn-glycerol 3-phosphate -> CDP-1,2-dihexadec-9-enoylglycerol + Diphosphate | cytosol | 2.7.7.41 | KOCFGI_01368 or KOCFGI_04522 | -
Phosphatidylglycerol synthase (n-C16:1) | CDP-1,2-dihexadec-9-enoylglycerol + Glycerol 3-phosphate -> CMP + H+ + Phosphatidylglycerophosphate (dihexadec-9-enoyl, n-C16:1) | cytosol | 2.7.8.5 | KOCFGI_00672 | -
Phosphatidylserine syntase (n-C16:1) | CDP-1,2-dihexadec-9-enoylglycerol + L-Serine -> CMP + H+ + Phosphatidylserine (dihexadec-9-enoyl, n-C16:1) | cytosol | 2.7.8.8 | - | -
Phosphatidylserine decarboxylase (n-C16:1) | H+ + Phosphatidylserine (dihexadec-9-enoyl, n-C16:1) -> CO2 + Phosphatidylethanolamine (dihexadec-9enoyl, n-C16:1) | cytosol | 4.1.1.65 | KOCFGI_00617 | -
Diacylglycerol kinase (n-C18:0) | 1,2-Diacyl-sn-glycerol (dioctadecanoyl, n-C18:0) + ATP -> ADP + H+ + 1,2-dioctadecanoyl-sn-glycerol 3-phosphate | cytosol | - | KOCFGI_01498 | -
CDP-diacylglycerol synthetase (n-C18:0) | CTP + H+ + 1,2-dioctadecanoyl-sn-glycerol 3-phosphate -> CDP-1,2-dioctadecanoylglycerol + Diphosphate | cytosol | 2.7.7.41 | KOCFGI_01368 or KOCFGI_04522 | -
Phosphatidylglycerol synthase (n-C18:0) | CDP-1,2-dioctadecanoylglycerol + Glycerol 3-phosphate -> CMP + H+ + Phosphatidylglycerophosphate (dioctadecanoyl, n-C18:0) | cytosol | 2.7.8.5 | KOCFGI_00672 | -
Glycerophosphodiester phosphodiesterase (Glycerophosphocholine) | Sn-Glycero-3-phosphocholine + H2O -> Choline + Glycerol 3-phosphate + H+ | cytosol | 3.1.4.2, 3.1.4.46 | KOCFGI_01377 | -
Glycerol-3-phosphate acyltransferase (C16:0) | Glycerol 3-phosphate + Palmitoyl-ACP (n-C16:0ACP) -> 1-hexadecanoyl-sn-glycerol 3-phosphate + Acyl carrier protein | cytosol | 2.3.1.15 | KOCFGI_00639 | -
Glycerol-3-phosphate acyltransferase (C18:1) | Glycerol 3-phosphate + Cis-octadec-11-enoyl-[acyl-carrier protein] (n-C18:1) -> 1-octadec-11-enoyl-sn-glycerol 3-phosphate + Acyl carrier protein | cytosol | 2.3.1.15 | KOCFGI_00639 | -
Glycerol 3 phosphate dehydrogenase  NAD | Dihydroxyacetone phosphate + H+ + NADH <-> Glycerol 3-phosphate + NAD+ | cytosol | 1.1.1.8, 1.1.1.94 | KOCFGI_02967 or KOCFGI_04651 | -
Glycerol 3 phosphate dehydrogenase  menaquinone 7 | Glycerol 3-phosphate + Menaquinone 7 -> Dihydroxyacetone phosphate + Menaquinol 7 | cytosol | - | KOCFGI_02679 | -
Glycerophosphodiester phosphodiesterase (Glycerophosphoinositol) | Sn-Glycero-3-phospho-1-inositol + H2O -> Glycerol 3-phosphate + H+ + Myo-Inositol | cytosol | 3.1.4.44 | KOCFGI_00566 | -
Lysophospholipase L2 (2-acylglycerophosphoethanolamine, n-C16:0) | 2-Acyl-sn-glycero-3-phosphoethanolamine (n-C16:0) + H2O -> Sn-Glycero-3-phosphoethanolamine + H+ + Hexadecanoate (n-C16:0) | cytosol | 3.1.1.5 | KOCFGI_02422 | -
Glycerophosphodiester phosphodiesterase (Glycerophosphoethanolamine) | Sn-Glycero-3-phosphoethanolamine + H2O -> Ethanolamine + Glycerol 3-phosphate + H+ | cytosol | 3.1.4.2, 3.1.4.46 | KOCFGI_01377 | -
2-acyl-glycerophospho-ethanolamine acyltransferase (n-C16:0) | 2-Acyl-sn-glycero-3-phosphoethanolamine (n-C16:0) + ATP + Hexadecanoate (n-C16:0) -> AMP + Phosphatidylethanolamine (dihexadecanoyl, n-C16:0) + Diphosphate | cytosol | 2.3.1.40 | KOCFGI_04258 | -
2-acyl-glycerophospho-glycerol acyltransferase (n-C16:0) | 2-Acyl-sn-glycero-3-phosphoglycerol (n-C16:0) + ATP + Hexadecanoate (n-C16:0) -> AMP + Phosphatidylglycerol (dihexadecanoyl, n-C16:0) + Diphosphate | cytosol | - | KOCFGI_04258 | -
Lysophospholipase L2 (2-acylglycerophosphoethanolamine, n-C16:1) | 2-Acyl-sn-glycero-3-phosphoethanolamine (n-C16:1) + H2O -> Sn-Glycero-3-phosphoethanolamine + H+ + Hexadecenoate (n-C16:1) | cytosol | - | KOCFGI_02422 | -
2-acyl-glycerophospho-ethanolamine acyltransferase (n-C16:1) | 2-Acyl-sn-glycero-3-phosphoethanolamine (n-C16:1) + ATP + Hexadecenoate (n-C16:1) -> AMP + Phosphatidylethanolamine (dihexadec-9enoyl, n-C16:1) + Diphosphate | cytosol | - | KOCFGI_04258 | -
2-acyl-glycerophospho-glycerol acyltransferase (n-C16:1) | 2-Acyl-sn-glycero-3-phosphoglycerol (n-C16:1) + ATP + Hexadecenoate (n-C16:1) -> AMP + Phosphatidylglycerol (dihexadec-9-enoyl, n-C16:1) + Diphosphate | cytosol | - | KOCFGI_04258 | -
Lysophospholipase L2 (2-acylglycerophosphoethanolamine, n-C18:1) | 2-Acyl-sn-glycero-3-phosphoethanolamine (n-C18:1) + H2O -> Sn-Glycero-3-phosphoethanolamine + H+ + Octadecenoate (n-C18:1) | cytosol | - | KOCFGI_02422 | -
2-acyl-glycerophospho-ethanolamine acyltransferase (n-C18:1) | 2-Acyl-sn-glycero-3-phosphoethanolamine (n-C18:1) + ATP + Octadecenoate (n-C18:1) -> AMP + Phosphatidylethanolamine (dioctadec-11-enoyl, n-C18:1) + Diphosphate | cytosol | - | KOCFGI_04258 | -
2-acyl-glycerophospho-glycerol acyltransferase (n-C18:1) | 2-Acyl-sn-glycero-3-phosphoglycerol (n-C18:1) + ATP + Octadecenoate (n-C18:1) -> AMP + Phosphatidylglycerol (dioctadec-11-enoyl, n-C18:1) + Diphosphate | cytosol | - | KOCFGI_04258 | -
Lysophospholipase L2 (2-acylglycerophosphoglycerol, n-C16:0) | 2-Acyl-sn-glycero-3-phosphoglycerol (n-C16:0) + H2O -> Glycerophosphoglycerol + H+ + Hexadecanoate (n-C16:0) | cytosol | - | KOCFGI_02422 | -
Glycerophosphodiester phosphodiesterase (Glycerophosphoglycerol) | Glycerophosphoglycerol + H2O -> Glycerol 3-phosphate + Glycerol + H+ | cytosol | 3.1.4.46 | - | -
Lysophospholipase L2 (2-acylglycerophosphoglycerol, n-C16:1) | 2-Acyl-sn-glycero-3-phosphoglycerol (n-C16:1) + H2O -> Glycerophosphoglycerol + H+ + Hexadecenoate (n-C16:1) | cytosol | - | KOCFGI_02422 | -
Lysophospholipase L2 (2-acylglycerophosphoglycerol, n-C18:1) | 2-Acyl-sn-glycero-3-phosphoglycerol (n-C18:1) + H2O -> Glycerophosphoglycerol + H+ + Octadecenoate (n-C18:1) | cytosol | - | KOCFGI_02422 | -
Phosphatidylglycerol phosphate phosphatase (periplasm, n-C14:0) | H2O + Phosphatidylglycerophosphate (didodecanoyl, n-C12:0) -> Phosphatidylglycerol (didodecanoyl, n-C12:0) + Phosphate | periplasm | 3.1.3.27 | - | -
Cardiolipin synthase (periplasmic, n-C12:0) | 2 Phosphatidylglycerol (didodecanoyl, n-C12:0) <-> Cardiolipin (tetradodecanoyl, n-C12:0) + Glycerol | periplasm | - | KOCFGI_03526 | -
Cardiolipin hydrolase (periplasm, n-C12:0) | Cardiolipin (tetradodecanoyl, n-C12:0) + H2O -> H+ + 1,2-didodecanoyl-sn-glycerol 3-phosphate + Phosphatidylglycerol (didodecanoyl, n-C12:0) | periplasm | - | - | -
Phosphatidate phosphatase (periplasmic, n-C12:0) | H2O + 1,2-didodecanoyl-sn-glycerol 3-phosphate -> 1,2-Diacyl-sn-glycerol (didodecanoyl, n-C12:0) + Phosphate | periplasm | - | - | -
Phospholipase A1 (phosphatidylglycerol, n-C12:0) (periplasm) | H2O + Phosphatidylglycerol (didodecanoyl, n-C12:0) -> 2-Acyl-sn-glycero-3-phosphoglycerol (n-C12:0) + Dodecanoate (n-C12:0) + H+ | periplasm | - | - | -
Cardiolipin synthase (periplasmic, n-C14:0) | 2 Phosphatidylglycerol (ditetradecanoyl, n-C14:0) <-> Cardiolipin (tetratetradecanoyl, n-C14:0) + Glycerol | periplasm | - | KOCFGI_03526 | -
Cardiolipin hydrolase (periplasm, n-C14:0) | Cardiolipin (tetratetradecanoyl, n-C14:0) + H2O -> H+ + 1,2-ditetradecanoyl-sn-glycerol 3-phosphate + Phosphatidylglycerol (ditetradecanoyl, n-C14:0) | periplasm | - | - | -
Phosphatidate phosphatase (periplasmic, n-C14:0) | H2O + 1,2-ditetradecanoyl-sn-glycerol 3-phosphate -> 1,2-Diacyl-sn-glycerol (ditetradecanoyl, n-C14:0) + Phosphate | periplasm | - | - | -
Phospholipase A1 (phosphatidylglycerol, n-C14:0) (periplasm) | H2O + Phosphatidylglycerol (ditetradecanoyl, n-C14:0) -> 2-Acyl-sn-glycero-3-phosphoglycerol (n-C14:0) + H+ + Tetradecanoate (n-C14:0) | periplasm | - | - | -
Cardiolipin synthase (periplasmic, n-C14:1) | 2 Phosphatidylglycerol (ditetradec-7-enoyl, n-C14:1) <-> Cardiolipin (tetratetradec-7-enoyl, n-C14:1) + Glycerol | periplasm | - | KOCFGI_03526 | -
Cardiolipin hydrolase (periplasm, n-C14:1) | Cardiolipin (tetratetradec-7-enoyl, n-C14:1) + H2O -> H+ + 1,2-ditetradec-7-enoyl-sn-glycerol 3-phosphate + Phosphatidylglycerol (ditetradec-7-enoyl, n-C14:1) | periplasm | - | - | -
Phosphatidate phosphatase (periplasmic, n-C14:1) | H2O + 1,2-ditetradec-7-enoyl-sn-glycerol 3-phosphate -> 1,2-Diacyl-sn-glycerol (ditetradec-7-enoyl, n-C14:1) + Phosphate | periplasm | - | - | -
Phospholipase A1 (phosphatidylglycerol, n-C14:1) (periplasm) | H2O + Phosphatidylglycerol (ditetradec-7-enoyl, n-C14:1) -> 2-Acyl-sn-glycero-3-phosphoglycerol (n-C14:1) + H+ + Tetradecenoate (n-C14:1) | periplasm | - | - | -
Cardiolipin synthase (periplasmic, n-C16:0) | 2 Phosphatidylglycerol (dihexadecanoyl, n-C16:0) <-> Cardiolipin (tetrahexadecanoyl, n-C16:0) + Glycerol | periplasm | - | KOCFGI_03526 | -
Cardiolipin hydrolase (periplasm, n-C16:0) | Cardiolipin (tetrahexadecanoyl, n-C16:0) + H2O -> H+ + 1,2-dihexadecanoyl-sn-glycerol 3-phosphate + Phosphatidylglycerol (dihexadecanoyl, n-C16:0) | periplasm | - | - | -
Phospholipase A2 (phosphatidate, n-C16:0) (periplasm) | H2O + 1,2-dihexadecanoyl-sn-glycerol 3-phosphate -> 1-hexadecanoyl-sn-glycerol 3-phosphate + H+ + Hexadecanoate (n-C16:0) | periplasm | 3.1.1.4 | - | -
Lysophospholipase L1 (2-acylglycerophosphotidate, n-C16:0) (periplasm) | 1-hexadecanoyl-sn-glycerol 3-phosphate + H2O -> Glycerol 3-phosphate + H+ + Hexadecanoate (n-C16:0) | periplasm | 3.1.1.5 | KOCFGI_03022 | -
Phospholipase A1 (phosphatidylglycerol, n-C16:0) (periplasm) | H2O + Phosphatidylglycerol (dihexadecanoyl, n-C16:0) -> 2-Acyl-sn-glycero-3-phosphoglycerol (n-C16:0) + H+ + Hexadecanoate (n-C16:0) | periplasm | - | - | -
Cardiolipin synthase (periplasmic, n-C16:1) | 2 Phosphatidylglycerol (dihexadec-9-enoyl, n-C16:1) <-> Cardiolipin (tetrahexadec-9-enoyl, n-C16:1) + Glycerol | periplasm | - | KOCFGI_03526 | -
Cardiolipin hydrolase (periplasm, n-C16:1) | Cardiolipin (tetrahexadec-9-enoyl, n-C16:1) + H2O -> H+ + 1,2-dihexadec-9-enoyl-sn-glycerol 3-phosphate + Phosphatidylglycerol (dihexadec-9-enoyl, n-C16:1) | periplasm | - | - | -
Phosphatidate phosphatase (periplasmic, n-C16:1) | H2O + 1,2-dihexadec-9-enoyl-sn-glycerol 3-phosphate -> 1,2-Diacyl-sn-glycerol (dihexadec-9-enoyl, n-C16:1) + Phosphate | periplasm | - | - | -
Phospholipase A1 (phosphatidylglycerol, n-C16:1) (periplasm) | H2O + Phosphatidylglycerol (dihexadec-9-enoyl, n-C16:1) -> 2-Acyl-sn-glycero-3-phosphoglycerol (n-C16:1) + H+ + Hexadecenoate (n-C16:1) | periplasm | - | - | -
Cardiolipin synthase (periplasmic, n-C18:0) | 2 Phosphatidylglycerol (dioctadecanoyl, n-C18:0) <-> Cardiolipin (tetraoctadecanoyl, n-C18:0) + Glycerol | periplasm | - | KOCFGI_03526 | -
Cardiolipin hydrolase (periplasm, n-C18:0) | Cardiolipin (tetraoctadecanoyl, n-C18:0) + H2O -> H+ + 1,2-dioctadecanoyl-sn-glycerol 3-phosphate + Phosphatidylglycerol (dioctadecanoyl, n-C18:0) | periplasm | - | - | -
Phosphatidate phosphatase (periplasmic, n-C18:0) | H2O + 1,2-dioctadecanoyl-sn-glycerol 3-phosphate -> 1,2-Diacyl-sn-glycerol (dioctadecanoyl, n-C18:0) + Phosphate | periplasm | - | - | -
Phospholipase A1 (phosphatidylglycerol, n-C18:0) (periplasm) | H2O + Phosphatidylglycerol (dioctadecanoyl, n-C18:0) -> 2-Acyl-sn-glycero-3-phosphoglycerol (n-C18:0) + H+ + Octadecanoate (n-C18:0) | periplasm | - | - | -
Cardiolipin synthase (periplasmic, n-C18:1) | 2 Phosphatidylglycerol (dioctadec-11-enoyl, n-C18:1) <-> Cardiolipin (tetraoctadec-11-enoyl, n-C18:1) + Glycerol | periplasm | - | KOCFGI_03526 | -
Cardiolipin hydrolase (periplasm, n-C18:1) | Cardiolipin (tetraoctadec-11-enoyl, n-C18:1) + H2O -> H+ + 1,2-dioctadec-11-enoyl-sn-glycerol 3-phosphate + Phosphatidylglycerol (dioctadec-11-enoyl, n-C18:1) | periplasm | - | - | -
Phospholipase A2 (phosphatidate, n-C18:1) (periplasm) | H2O + 1,2-dioctadec-11-enoyl-sn-glycerol 3-phosphate -> 1-octadec-11-enoyl-sn-glycerol 3-phosphate + H+ + Octadecenoate (n-C18:1) | periplasm | - | - | -
Lysophospholipase L1 (2-acylglycerophosphotidate, n-C18:1) (periplasm) | 1-octadec-11-enoyl-sn-glycerol 3-phosphate + H2O -> Glycerol 3-phosphate + H+ + Octadecenoate (n-C18:1) | periplasm | - | KOCFGI_03022 | -
Phospholipase A1 (phosphatidylglycerol, n-C18:1) (periplasm) | H2O + Phosphatidylglycerol (dioctadec-11-enoyl, n-C18:1) -> 2-Acyl-sn-glycero-3-phosphoglycerol (n-C18:1) + H+ + Octadecenoate (n-C18:1) | periplasm | - | - | -
Phospholipase A2 (phosphatidylglycerol, n-C18:1) (periplasm) | H2O + Phosphatidylglycerol (dioctadec-11-enoyl, n-C18:1) -> 1-Acyl-sn-glycero-3-phosphoglycerol (n-C18:1) + H+ + Octadecenoate (n-C18:1) | periplasm | - | - | -
Lysophospholipase L1  2 acylglycerophosphoglycerol  n C181   periplasm | 1-Acyl-sn-glycero-3-phosphoglycerol (n-C18:1) + H2O -> Glycerophosphoglycerol + H+ + Vaccenic acid | periplasm | - | KOCFGI_03022 | -
Lysophospholipase L1 (2-acylglycerophosphoglycerol, n-C18:1) (periplasm) | 1-Acyl-sn-glycero-3-phosphoglycerol (n-C18:1) + H2O -> Glycerophosphoglycerol + H+ + Octadecenoate (n-C18:1) | periplasm | - | KOCFGI_03022 | -
Phosphatidylglycerol phosphate phosphatase (periplasm, n-C14:0) | H2O + Phosphatidylglycerophosphate (ditetradecanoyl, n-C14:0) -> Phosphatidylglycerol (ditetradecanoyl, n-C14:0) + Phosphate | periplasm | - | - | -
Phosphatidylglycerol phosphate phosphatase (periplasm, n-C14:1) | H2O + Phosphatidylglycerophosphate (ditetradec-7-enoyl, n-C14:1) -> Phosphatidylglycerol (ditetradec-7-enoyl, n-C14:1) + Phosphate | periplasm | - | - | -
Phosphatidylglycerol phosphate phosphatase (periplasm, n-C16:0) | H2O + Phosphatidylglycerophosphate (dihexadecanoyl, n-C16:0) -> Phosphatidylglycerol (dihexadecanoyl, n-C16:0) + Phosphate | periplasm | 3.1.3.27 | - | -
Phosphatidylglycerol phosphate phosphatase (periplasm, n-C16:1) | H2O + Phosphatidylglycerophosphate (dihexadec-9-enoyl, n-C16:1) -> Phosphatidylglycerol (dihexadec-9-enoyl, n-C16:1) + Phosphate | periplasm | 3.1.3.27 | - | -
Phosphatidylglycerol phosphate phosphatase (periplasm, n-C18:0) | H2O + Phosphatidylglycerophosphate (dioctadecanoyl, n-C18:0) -> Phosphatidylglycerol (dioctadecanoyl, n-C18:0) + Phosphate | periplasm | 3.1.3.27 | - | -
Phosphatidylglycerol phosphate phosphatase (periplasm, n-C18:1) | H2O + Phosphatidylglycerophosphate (dioctadec-11-enoyl, n-C18:1) -> Phosphatidylglycerol (dioctadec-11-enoyl, n-C18:1) + Phosphate | periplasm | 3.1.3.27 | - | -
Phospholipase A1 (phosphatidylethanolamine, n-C12:0) (periplasm) | H2O + Phosphatidylethanolamine (didodecanoyl, n-C12:0) -> 2-Acyl-sn-glycero-3-phosphoethanolamine (n-C12:0) + Dodecanoate (n-C12:0) + H+ | periplasm | - | - | -
Phospholipase A1 (phosphatidylethanolamine, n-C14:0) (periplasm) | H2O + Phosphatidylethanolamine (ditetradecanoyl, n-C14:0) -> 2-Acyl-sn-glycero-3-phosphoethanolamine (n-C14:0) + H+ + Tetradecanoate (n-C14:0) | periplasm | - | - | -
Phospholipase A1 (phosphatidylethanolamine, n-C14:1) (periplasm) | H2O + Phosphatidylethanolamine (ditetradec-7-enoyl, n-C14:1) -> 2-Acyl-sn-glycero-3-phosphoethanolamine (n-C14:1) + H+ + Tetradecenoate (n-C14:1) | periplasm | - | - | -
Phospholipase A1 (phosphatidylethanolamine, n-C16:1) (periplasm) | H2O + Phosphatidylethanolamine (dihexadec-9enoyl, n-C16:1) -> 2-Acyl-sn-glycero-3-phosphoethanolamine (n-C16:1) + H+ + Hexadecenoate (n-C16:1) | periplasm | - | - | -
Phospholipase A1 (phosphatidylethanolamine, n-C18:0) (periplasm) | H2O + Phosphatidylethanolamine (dioctadecanoyl, n-C18:0) -> 2-Acyl-sn-glycero-3-phosphoethanolamine (n-C18:0) + H+ + Octadecanoate (n-C18:0) | periplasm | 3.1.1.32 | - | -
Phospholipase A1 (phosphatidylethanolamine, n-C18:1) (periplasm) | H2O + Phosphatidylethanolamine (dioctadec-11-enoyl, n-C18:1) -> 2-Acyl-sn-glycero-3-phosphoethanolamine (n-C18:1) + H+ + Octadecenoate (n-C18:1) | periplasm | - | - | -
Phospholipase A2 (phosphatidylethanolamine, n-C18:1) (periplasm) | H2O + Phosphatidylethanolamine (dioctadec-11-enoyl, n-C18:1) -> 1-Acyl-sn-glycero-3-phosphoethanolamine (n-C18:1) + H+ + Octadecenoate (n-C18:1) | periplasm | - | - | -
Lysophospholipase L1  2 acylglycerophosphoethanolamine  n C181   periplasm | 1-Acyl-sn-glycero-3-phosphoethanolamine (n-C18:1) + H2O -> Sn-Glycero-3-phosphoethanolamine + H+ + Vaccenic acid | periplasm | - | KOCFGI_03022 | -
Lysophospholipase L1 (2-acylglycerophosphoethanolamine, n-C18:1) (periplasm) | 1-Acyl-sn-glycero-3-phosphoethanolamine (n-C18:1) + H2O -> Sn-Glycero-3-phosphoethanolamine + H+ + Octadecenoate (n-C18:1) | periplasm | - | KOCFGI_03022 | -